One subsystem of HB (cumbof/muODE), a genome-scale metabolic model of an organism or community that the file does not name: 28 reactions and 5 genes.

1. Succinyl-CoA:acetyl-CoA C-acyltransferase, EC 2.3.1.16, 2.3.1.9
   CoA + 3-Oxoadipyl-CoA → Acetyl-CoA + Succinyl-CoA  (cytosol)
   Genes: DS996842_1_126 or DS996842_1_127
   KEGG R00829; MetaNetX MNXR94967

2. acetyl-CoA:propanoyl-CoA 2-C-acetyltransferase, EC 2.3.1.16, 2.3.1.9
   Acetyl-CoA + Propionyl-CoA ⇌ CoA + 2-Methylacetoacetyl-CoA  (cytosol)
   Genes: DS996842_1_126 or DS996842_1_127
   KEGG R00927; MetaNetX MNXR95195

3. butanoyl-CoA:acetyl-CoA C-butanoyltransferase, EC 2.3.1.16, 2.3.1.9
   Acetyl-CoA + Butyryl-CoA ⇌ CoA + 3-Oxohexanoyl-CoA  (cytosol)
   Genes: DS996842_1_126 or DS996842_1_127
   KEGG R01177; MetaNetX MNXR95196

4. Octanoyl-CoA:acetyl-CoA C-acyltransferase, EC 2.3.1.16, 2.3.1.9
   Acetyl-CoA + Octanoyl-CoA ⇌ CoA + 3-Oxodecanoyl-CoA  (cytosol)
   Genes: DS996842_1_126 or DS996842_1_127
   KEGG R03778; MetaNetX MNXR95198

5. myristoyl-CoA:acetylCoA C-myristoyltransferase, EC 2.3.1.16, 2.3.1.9
   Acetyl-CoA + Myristoyl-CoA ⇌ CoA + 3-Oxopalmitoyl-CoA  (cytosol)
   Genes: DS996842_1_126 or DS996842_1_127
   KEGG R03991; MetaNetX MNXR95203

6. Decanoyl-CoA:acetyl-CoA C-acyltransferase, EC 2.3.1.16, 2.3.1.9
   Acetyl-CoA + Decanoyl-CoA ⇌ CoA + 3-Oxododecanoyl-CoA  (cytosol)
   Genes: DS996842_1_126 or DS996842_1_127
   KEGG R04742; MetaNetX MNXR95200

7. Hexanoyl-CoA:acetyl-CoA C-acyltransferase, EC 2.3.1.16, 2.3.1.9
   Acetyl-CoA + Hexanoyl-CoA ⇌ CoA + 3-Oxooctanoyl-CoA  (cytosol)
   Genes: DS996842_1_126 or DS996842_1_127
   KEGG R04747; MetaNetX MNXR109092

8. rxn03796, EC 2.3.1.16, 2.3.1.9
   CoA + Benzoyl acetyl-CoA ⇌ H+ + Acetyl-CoA + Benzoyl-CoA  (cytosol)
   Genes: DS996842_1_126 or DS996842_1_127
   KEGG R05506; MetaNetX MNXR109642

9. Acyl-CoA:acetyl-CoA C-acyltransferase, EC 2.3.1.16, 2.3.1.9
   Acetyl-CoA + Acyl-CoA ⇌ CoA + 3-Oxoacyl-CoA  (cytosol)
   Genes: DS996842_1_126 or DS996842_1_127
   KEGG R00391; MetaNetX MNXR100928

10. Lauroyl-CoA:acetyl-CoA C-acyltransferase, EC 2.3.1.16, 2.3.1.9
   Acetyl-CoA + Lauroyl-CoA ⇌ CoA + 3-Oxotetradecanoyl-CoA  (cytosol)
   Genes: DS996842_1_126 or DS996842_1_127
   KEGG R03858; MetaNetX MNXR95201

11. rxn07681, EC 2.3.1.16, 2.3.1.9
   Acetyl-CoA + OPC6-CoA ⇌ CoA + 3-Oxo-OPC8-CoA  (cytosol)
   Genes: DS996842_1_126 or DS996842_1_127
   KEGG R07891; MetaNetX MNXR111474

12. rxn07685, EC 2.3.1.16, 2.3.1.9
   Acetyl-CoA + OPC4-CoA ⇌ CoA + 3-Oxo-OPC6-CoA  (cytosol)
   Genes: DS996842_1_126 or DS996842_1_127
   KEGG R07895; MetaNetX MNXR111478

13. rxn07689, EC 2.3.1.16, 2.3.1.9
   Acetyl-CoA + (+)-7-Isojasmonic acid CoA ⇌ CoA + 3-Oxo-OPC4-CoA  (cytosol)
   Genes: DS996842_1_126 or DS996842_1_127
   KEGG R07899; MetaNetX MNXR111482

14. rxn07727, EC 2.3.1.16, 2.3.1.9
   Acetyl-CoA + (4Z,7Z,10Z,13Z,16Z,19Z)-Docosahexaenoyl-CoA ⇌ CoA + (6Z,9Z,12Z,15Z,18Z,21Z)-3-Oxotetracosahexa-6,9,12,15,18,21-enoyl-CoA  (cytosol)
   Genes: DS996842_1_126 or DS996842_1_127
   KEGG R07937; MetaNetX MNXR111520

15. rxn07743, EC 2.3.1.16, 2.3.1.9
   Acetyl-CoA + (4Z,7Z,10Z,13Z,16Z)-Docosapentaenoyl-CoA ⇌ CoA + (6Z,9Z,12Z,15Z,18Z)-3-Oxotetracosapenta-6,9,12,15,18-enoyl-CoA  (cytosol)
   Genes: DS996842_1_126 or DS996842_1_127
   KEGG R07953; MetaNetX MNXR111536

16. 7-methyl-3-oxo-6-octenoyl-CoA:acetyl-CoA C-acyltransferase, EC 2.3.1.16, 2.3.1.9
   CoA + 7-Methyl-3-oxo-6-octenoyl-CoA ⇌ Acetyl-CoA + 5-Methylhex-4-enoyl-CoA  (cytosol)
   Genes: DS996842_1_126 or DS996842_1_127
   KEGG R08091; MetaNetX MNXR111670

17. 3-methylcrotonyl-CoA:acetyl-CoA C-acyltransferase, EC 2.3.1.16, 2.3.1.9
   CoA + 5-Methyl-3-oxo-4-hexenoyl-CoA ⇌ H+ + Acetyl-CoA + Dimethylacryloyl-CoA  (cytosol)
   Genes: DS996842_1_126 or DS996842_1_127
   KEGG R08095; MetaNetX MNXR111674

18. L-Leucine:2-oxoglutarate aminotransferase, EC 2.6.1.42
   2-Oxoglutarate + L-Leucine ⇌ L-Glutamate + 4MOP  (cytosol)
   Genes: DS996839_1_76
   KEGG R01090; MetaNetX MNXR96229

19. L-Valine:2-oxoglutarate aminotransferase, EC 2.6.1.42
   2-Oxoglutarate + L-Valine ⇌ L-Glutamate + 3-Methyl-2-oxobutanoate  (cytosol)
   Genes: DS996839_1_76
   KEGG R01214; MetaNetX MNXR96230

20. L-Isoleucine:2-oxoglutarate aminotransferase, EC 2.6.1.42
   2-Oxoglutarate + L-Isoleucine ⇌ L-Glutamate + 3MOP  (cytosol)
   Genes: DS996839_1_76
   KEGG R02199; MetaNetX MNXR96228

21. (S)-3-Hydroxybutanoyl-CoA hydro-lyase, EC 4.2.1.55
   (S)-3-Hydroxybutyryl-CoA ⇌ H2O + Crotonyl-CoA  (cytosol)
   Genes: DS996842_1_132
   KEGG R03026; MetaNetX MNXR97883

22. (3R)-3-Hydroxybutanoyl-CoA hydro-lyase, EC 4.2.1.55
   (R)-3-Hydroxybutanoyl-CoA ⇌ H2O + Crotonyl-CoA  (cytosol)
   Genes: DS996842_1_132
   KEGG R03027; MetaNetX MNXR107898

23. rxn03874, EC 4.2.1.55
   H2O + H+ + Crotonyl-CoA ⇌ 3-Hydroxybutanoyl-CoA  (cytosol)
   Genes: DS996842_1_132
   KEGG R05595; MetaNetX MNXR109706

24. (2S,3S)-3-Hydroxy-2-methylbutanoyl-CoA hydro-liase, EC 4.2.1.150
   2-methyl-3-hydroxy-butyryl-CoA ⇌ H2O + Tiglyl-CoA  (cytosol)
   KEGG R04204; MetaNetX MNXR97894

25. 2-methyl-branched-chain-acyl-CoA:NAD+ 2-oxidoreductase, EC 1.3.8.5
   H+ + NADH + Tiglyl-CoA → NAD + 2-Methylbutyryl-CoA  (cytosol)
   Genes: DS996842_1_128

26. Branched-chain acyl-CoA dehydrogenase, EC 1.3.8.5
   H+ + FAD + 2-Methylbutyryl-CoA ⇌ FADH2 + Tiglyl-CoA  (cytosol)
   Genes: DS996842_1_128

27. acetyl-CoA C-acyltransferase, putative / 3-ketoacyl-CoA thiolase, putative, EC 2.3.1.16, 2.3.1.9
   CoA + 3alpha,7alpha-Dihydroxy-5beta-24-oxocholestanoyl-CoA → Propionyl-CoA + Chenodeoxyglycocholoyl-CoA  (cytosol)
   Genes: DS996842_1_126 or DS996842_1_127

28. 3-ketoacyl-CoA thiolase, EC 2.3.1.16, 2.3.1.9
   CoA + 3-Oxostearoyl-CoA → H+ + Acetyl-CoA + Palmitoyl-CoA  (cytosol)
   Genes: DS996842_1_126 or DS996842_1_127

Genes: DS996842_1_126, DS996842_1_127, DS996839_1_76, DS996842_1_132, DS996842_1_128

Subsystem: L-isoleucine degradation I